1321369.3 (emmamglass/PATHGENN): Streptomycin biosynthesis
Organism: Staphylococcus aureus Bmb9393
4 reactions and 12 genes.
The model file names no subsystems; reactions are grouped by the subsystem or pathway that their identifiers have in BiGG, VMH, KEGG or MetaCyc, so a group may be only a fragment of its pathway.
Identifiers like suk:SAA6008_02346 are KEGG genes, often of other species, which seem to stand in for this genome's matching genes.

reaction | equation | compartment | EC | gene rule | PMID
rxn28001_c: Myo-Inositol-1(Or 4)-Monophosphatase | Inositol 3-phosphate + H2O -> Phosphate + L-Inositol | cytosol | 3.1.3.25 | suk:SAA6008_02346 or sac:SACOL1116 | -
rxn00879_c: myo-Inositol:NAD+ 2-oxidoreductase | NAD + L-Inositol <-> 2-Inosose + NADH + H+ | cytosol | 1.1.1.18 | muh:HYN43_022425 or pswu:SY83_02090 | -
rxn34232_c: Hexokinase | D-Glucose + ATP <-> ADP + H+ + D-glucose-6-phosphate | cytosol | 2.7.1.1, 2.7.1.2 | sam:MW1499 or mtim:DIR46_18455 or hee:hmeg3_19115 or bkw:BkAM31D_08240 or aqt:FN924_15425 or mnr:ACZ75_24340 or para:BTO02_05230 | -
rxn33715_c: Dttp:Alpha-D-Glucose-1-Phosphate Thymidylyltransferase | Glucose-1-phosphate + TTP <-> PPi + dTDPglucose | cytosol | 2.7.7.24 | halj:G9465_08355 | -

Genes: suk:SAA6008_02346, sac:SACOL1116, sam:MW1499, mtim:DIR46_18455, hee:hmeg3_19115, bkw:BkAM31D_08240, aqt:FN924_15425, mnr:ACZ75_24340, para:BTO02_05230, muh:HYN43_022425, pswu:SY83_02090, halj:G9465_08355